# Pantothenate and CoA biosynthesis - Escherichia coli SMS-3-5 (environmental)
KEGG pathway ecm00770
Organism: Escherichia coli SMS-3-5 (environmental) (Prokaryotes > Bacteria > Enterobacteria > Escherichia)
The steps and any description are KEGG's general ones. This genome's genes are matched to them by orthology.
Class: Metabolism > Metabolism of cofactors and vitamins

## Pantothenate biosynthesis, valine/L-aspartate => pantothenate (module M00119, complete in this genome)
1. L-Valine <=> 3-Methyl-2-oxobutanoic acid. L-Valine + 2-Oxoglutarate <=> 3-Methyl-2-oxobutanoic acid + L-Glutamate (R01214, EC 2.6.1.42). Catalysed by branched-chain amino acid aminotransferase: ilvE (EcSMS35_4136).
2. 3-Methyl-2-oxobutanoic acid => 2-Dehydropantoate. 5,10-Methylenetetrahydrofolate + 3-Methyl-2-oxobutanoic acid + H2O <=> Tetrahydrofolate + 2-Dehydropantoate (R01226, EC 2.1.2.11). Catalysed by 3-methyl-2-oxobutanoate hydroxymethyltransferase: panB (EcSMS35_0145).
3. 2-Dehydropantoate <=> (R)-Pantoate. (R)-Pantoate + NADP+ <=> 2-Dehydropantoate + NADPH + H+ (R02472, EC 1.1.1.169). Catalysed by 2-dehydropantoate 2-reductase: panE (EcSMS35_0461).
4. New starting compound: L-Aspartate => beta-Alanine. L-Aspartate <=> beta-Alanine + CO2 (R00489, EC 4.1.1.11). Catalysed by aspartate 1-decarboxylase: panD (EcSMS35_0141).
5. (R)-Pantoate + beta-Alanine => Pantothenate. ATP + (R)-Pantoate + beta-Alanine <=> AMP + Diphosphate + Pantothenate (R02473, EC 6.3.2.1). Catalysed by pantoate--beta-alanine ligase: panC (EcSMS35_0144).

## Coenzyme A biosynthesis, pantothenate => CoA (module M00120, complete in this genome)
1. Pantothenate => D-4'-Phosphopantothenate. ATP + Pantothenate <=> ADP + D-4'-Phosphopantothenate (R03018, EC 2.7.1.33). Catalysed by type I pantothenate kinase: coaA (EcSMS35_4422).
2. D-4'-Phosphopantothenate => (R)-4'-Phosphopantothenoyl-L-cysteine. CTP + D-4'-Phosphopantothenate + L-Cysteine <=> CMP + Diphosphate + (R)-4'-Phosphopantothenoyl-L-cysteine (R04231, EC 6.3.2.5). Catalysed by phosphopantothenoylcysteine decarboxylase / phosphopantothenate---cysteine ligase: coaBC (EcSMS35_3974).
3. (R)-4'-Phosphopantothenoyl-L-cysteine => Pantetheine 4'-phosphate. (R)-4'-Phosphopantothenoyl-L-cysteine <=> Pantetheine 4'-phosphate + CO2 (R03269, EC 4.1.1.36). Catalysed by phosphopantothenoylcysteine decarboxylase / phosphopantothenate---cysteine ligase: coaBC.
4. Pantetheine 4'-phosphate <=> Dephospho-CoA. ATP + Pantetheine 4'-phosphate <=> Diphosphate + Dephospho-CoA (R03035, EC 2.7.7.3). Catalysed by pantetheine-phosphate adenylyltransferase: coaD (EcSMS35_3969).
5. Dephospho-CoA => CoA. ATP + Dephospho-CoA <=> ADP + CoA (R00130, EC 2.7.1.24). Catalysed by dephospho-CoA kinase: coaE (EcSMS35_0107).

## Further reactions
Pantetheine 4'-phosphate <=> Dephospho-CoA. Dephospho-CoA + H2O <=> Pantetheine 4'-phosphate + AMP (R03036, EC 3.6.1.9). Catalysed by nucleoside triphosphate diphosphatase: EcSMS35_2919.
CoA + Apo-[acyl-carrier protein] => Acyl-carrier protein + Adenosine 3',5'-bisphosphate. CoA + Apo-[acyl-carrier protein] <=> Adenosine 3',5'-bisphosphate + Acyl-carrier protein (R01625, EC 2.7.8.7, 2.7.8.-). Catalysed by holo-[acyl-carrier protein] synthase: acpS (EcSMS35_2716); 4'-phosphopantetheinyl transferase: acpT (EcSMS35_3759).
Acyl-carrier protein => Pantetheine 4'-phosphate + Apo-[acyl-carrier protein]. Acyl-carrier protein + H2O <=> Pantetheine 4'-phosphate + Apo-[acyl-carrier protein] (R01623, EC 3.1.4.14). Catalysed by acyl carrier protein phosphodiesterase: acpH (EcSMS35_0436).
Pyruvate => (S)-2-Acetolactate. (S)-2-Acetolactate + CO2 <=> 2 Pyruvate (R00226, EC 2.2.1.6). Catalysed by acetolactate synthase I/II/III large subunit: ilvB (EcSMS35_4038), ilvI (EcSMS35_0083), ilvG (EcSMS35_4134); acetolactate synthase I/III small subunit: ilvH (EcSMS35_0084), ilvN (EcSMS35_4037); acetolactate synthase II small subunit: ilvM (EcSMS35_4135).
(S)-2-Acetolactate => (R)-2,3-Dihydroxy-3-methylbutanoate. (R)-2,3-Dihydroxy-3-methylbutanoate + NADP+ <=> (S)-2-Acetolactate + NADPH + H+ (R04439, EC 1.1.1.86). Catalysed by ketol-acid reductoisomerase: ilvC (EcSMS35_4140).
(R)-2,3-Dihydroxy-3-methylbutanoate => 3-Methyl-2-oxobutanoic acid. (R)-2,3-Dihydroxy-3-methylbutanoate <=> 3-Methyl-2-oxobutanoic acid + H2O (R04441, EC 4.2.1.9). Catalysed by dihydroxy-acid dehydratase: ilvD (EcSMS35_4137).
5,6-Dihydrouracil <=> Uracil. 5,6-Dihydrouracil + NAD+ <=> Uracil + NADH + H+ (R00977, EC 1.3.1.1). Catalysed by dihydropyrimidine dehydrogenase (NAD+) subunit PreT: EcSMS35_2293; dihydropyrimidine dehydrogenase (NAD+) subunit PreA: EcSMS35_2294.
5,6-Dihydrouracil => 3-Ureidopropionate. 5,6-Dihydrouracil + H2O <=> 3-Ureidopropionate (R02269, EC 3.5.2.2). Catalysed by dihydropyrimidinase: hyuA (EcSMS35_3006).
Pantetheine => Pantetheine 4'-phosphate. ATP + Pantetheine <=> ADP + Pantetheine 4'-phosphate (R02971, EC 2.7.1.33). Catalysed by type I pantothenate kinase: coaA.
N-((R)-Pantothenoyl)-L-cysteine => (R)-4'-Phosphopantothenoyl-L-cysteine. ATP + N-((R)-Pantothenoyl)-L-cysteine <=> ADP + (R)-4'-Phosphopantothenoyl-L-cysteine (R04391, EC 2.7.1.33). Catalysed by type I pantothenate kinase: coaA.

## Modules complete in this genome
Valine/isoleucine biosynthesis, pyruvate => valine / 2-oxobutanoate => isoleucine (M00019)
Pantothenate biosynthesis, valine/L-aspartate => pantothenate (M00119)
Coenzyme A biosynthesis, pantothenate => CoA (M00120)
